Bile acid synthesis in an organism or community that the file does not name
Subsystem of BC01_69 (blhansen/GEM_method_review), a genome-scale metabolic model of an organism or community that the file does not name. It holds 10 reactions and 9 genes.
The model file names no subsystems; reactions are grouped by the subsystem or pathway that their identifiers have in BiGG, VMH, KEGG or MetaCyc, so a group may be only a fragment of its pathway.

- NADP(3-) + 5beta-cholestane-3alpha,7alpha-diol ⇌ proton + NADPH(4-) + 7alpha-hydroxy-5beta-cholestan-3-one in the cytoplasm. 3alpha,7alpha-Dihydroxy-5beta-cholestane:NADP+ oxidoreductase (B-specific); 3alpha,7alpha-Dihydroxy-5beta-cholestane:NADP+ oxidoreductase Bile acid biosynthesis EC:1.1.1.50, encoded by HGNC:387.
- water + NADP(3-) + 3alpha,7alpha-dihydroxy-5beta-cholestan-26-al ⇌ 3alpha,7alpha-dihydroxy-5beta-cholestan-26-oic acid + 2 proton + NADPH(4-) in the cytoplasm. RE1807, no gene assigned.
- water + NAD(1-) + 3alpha,7alpha-dihydroxy-5beta-cholestan-26-al ⇌ 3alpha,7alpha-dihydroxy-5beta-cholestan-26-oic acid + 2 proton + NADH(2-) in the cytoplasm. 3alpha,7alpha-Dihydroxy-5beta-cholestan-26-al:NAD+ oxidoreductase Bile acid biosynthesis EC:1.2.1.3, encoded by HGNC:403 or HGNC:407 or HGNC:412 or HGNC:877.
- 2 proton + NADH(2-) + 3alpha,7alpha,12alpha-trihydroxy-5beta-cholestan-26-oic acid ⇌ water + NAD(1-) + 3alpha,7alpha,12alpha-trihydroxy-5beta-cholestan-26-al in the cytoplasm. RE3346, encoded by HGNC:405 or HGNC:412.
- water + NADP(3-) + 3alpha,7alpha,12alpha-trihydroxy-5beta-cholestan-26-al ⇌ 2 proton + NADPH(4-) + 3alpha,7alpha,12alpha-trihydroxy-5beta-cholestan-26-oic acid in the cytoplasm. RE2626, no gene assigned.
- lithocholate + ATP(4-) + glycine ⇌ glycolithocholate + AMP(2-) + proton + diphosphate(3-) in the cytoplasm. RE2638, encoded by HGNC:932.
- NAD(1-) + 5beta-cholestane-3alpha,7alpha,26-triol ⇌ proton + NADH(2-) + 3alpha,7alpha-dihydroxy-5beta-cholestan-26-al in the mitochondrion. RE1804, encoded by HGNC:2605.
- NAD(1-) + 5beta-cholestane-3alpha,7alpha,12alpha,26-tetrol ⇌ proton + NADH(2-) + 3alpha,7alpha,12alpha-trihydroxy-5beta-cholestan-26-al in the mitochondrion. RE2625, encoded by HGNC:2605.
- 2 proton + NADH(2-) + 3alpha,7alpha,12alpha-trihydroxy-5beta-cholestan-26-oic acid → water + NAD(1-) + 3alpha,7alpha,12alpha-trihydroxy-5beta-cholestan-26-al in the mitochondrion. RE3346, encoded by HGNC:404 or HGNC:407 or HGNC:877.
- water + NADP(3-) + 3alpha,7alpha,12alpha-trihydroxy-5beta-cholestan-26-al ⇌ 2 proton + NADPH(4-) + 3alpha,7alpha,12alpha-trihydroxy-5beta-cholestan-26-oic acid in the mitochondrion. RE2626, encoded by HGNC:2605.

Genes: HGNC:403, HGNC:407, HGNC:412, HGNC:877, HGNC:387, HGNC:2605, HGNC:932, HGNC:405, HGNC:404